One subsystem of P2_B6 (Mvgnu/glyclact), a genome-scale metabolic model of an organism or community that the file does not name: 93 reactions and 14 genes.
The model file names no subsystems; reactions are grouped by the subsystem or pathway that their identifiers have in BiGG, VMH, KEGG or MetaCyc, so a group may be only a fragment of its pathway.

- 2-Acyl-sn-glycero-3-phosphoglycerol (n-C16:1) + Cis-hexadec-9-enoyl-[acyl-carrier protein] (n-C16:1) -> Acyl carrier protein + Phosphatidylglycerol (dihexadec-9-enoyl, n-C16:1) in the cytosol. 2 acyl acyl carrier protein glycerophospho glycerol acyltransferase  n C160, encoded by PPNIJLAK_01235.
- 2-Acyl-sn-glycero-3-phosphoethanolamine (n-C16:1) + Cis-hexadec-9-enoyl-[acyl-carrier protein] (n-C16:1) -> Acyl carrier protein + Phosphatidylethanolamine (dihexadec-9enoyl, n-C16:1) in the cytosol. 2 acyl acyl carrier protein glycerophospho glycerol acyltransferase  n C160, encoded by PPNIJLAK_01235.
- 2-Acyl-sn-glycero-3-phosphoethanolamine (n-C12:0) + ATP + Dodecanoate (n-C12:0) -> AMP + Phosphatidylethanolamine (didodecanoyl, n-C12:0) + Diphosphate in the cytosol. 2-acyl-glycerophospho-ethanolamine acyltransferase (n-C12:0), encoded by PPNIJLAK_01492.
- 2-Acyl-sn-glycero-3-phosphoethanolamine (n-C16:0) + ATP + Hexadecanoate (n-C16:0) -> AMP + Phosphatidylethanolamine (dihexadecanoyl, n-C16:0) + Diphosphate in the cytosol. 2-acyl-glycerophospho-ethanolamine acyltransferase (n-C16:0) (EC 2.3.1.40), encoded by PPNIJLAK_01492.
- 2-Acyl-sn-glycero-3-phosphoethanolamine (n-C18:0) + ATP + Octadecanoate (n-C18:0) -> AMP + Phosphatidylethanolamine (dioctadecanoyl, n-C18:0) + Diphosphate in the cytosol. 2-acyl-glycerophospho-ethanolamine acyltransferase (n-C18:0) (EC 2.3.1.40), encoded by PPNIJLAK_01492.
- 2-Acyl-sn-glycero-3-phosphoethanolamine (n-C18:1) + ATP + Octadecenoate (n-C18:1) -> AMP + Phosphatidylethanolamine (dioctadec-11-enoyl, n-C18:1) + Diphosphate in the cytosol. 2-acyl-glycerophospho-ethanolamine acyltransferase (n-C18:1), encoded by PPNIJLAK_01492.
- 2-Acyl-sn-glycero-3-phosphoglycerol (n-C12:0) + ATP + Dodecanoate (n-C12:0) -> AMP + Phosphatidylglycerol (didodecanoyl, n-C12:0) + Diphosphate in the cytosol. 2-acyl-glycerophospho-glycerol acyltransferase (n-C12:0), encoded by PPNIJLAK_01492.
- 2-Acyl-sn-glycero-3-phosphoglycerol (n-C14:0) + ATP + Tetradecanoate (n-C14:0) -> AMP + Phosphatidylglycerol (ditetradecanoyl, n-C14:0) + Diphosphate in the cytosol. 2-acyl-glycerophospho-glycerol acyltransferase (n-C14:0), encoded by PPNIJLAK_01492.
- 2-Acyl-sn-glycero-3-phosphoglycerol (n-C16:0) + ATP + Hexadecanoate (n-C16:0) -> AMP + Phosphatidylglycerol (dihexadecanoyl, n-C16:0) + Diphosphate in the cytosol. 2-acyl-glycerophospho-glycerol acyltransferase (n-C16:0), encoded by PPNIJLAK_01492.
- 2-Acyl-sn-glycero-3-phosphoglycerol (n-C18:0) + ATP + Octadecanoate (n-C18:0) -> AMP + Phosphatidylglycerol (dioctadecanoyl, n-C18:0) + Diphosphate in the cytosol. 2-acyl-glycerophospho-glycerol acyltransferase (n-C18:0), encoded by PPNIJLAK_01492.
- 2-Acyl-sn-glycero-3-phosphoglycerol (n-C18:1) + ATP + Octadecenoate (n-C18:1) -> AMP + Phosphatidylglycerol (dioctadec-11-enoyl, n-C18:1) + Diphosphate in the cytosol. 2-acyl-glycerophospho-glycerol acyltransferase (n-C18:1), encoded by PPNIJLAK_01492.
- 1,2-Diacyl-sn-glycerol (didodecanoyl, n-C12:0) + ATP -> ADP + H+ + 1,2-didodecanoyl-sn-glycerol 3-phosphate in the cytosol. Diacylglycerol kinase (n-C12:0), encoded by PPNIJLAK_02316.
- CTP + H+ + 1,2-didodecanoyl-sn-glycerol 3-phosphate -> CDP-1,2-didodecanoylglycerol + Diphosphate in the cytosol. CDP-diacylglycerol synthetase (n-C12:0) (EC 2.7.7.41), no gene assigned.
- CDP-1,2-didodecanoylglycerol + Glycerol 3-phosphate -> CMP + H+ + Phosphatidylglycerophosphate (didodecanoyl, n-C12:0) in the cytosol. Phosphatidylglycerol synthase (n-C12:0) (EC 2.7.8.5), encoded by PPNIJLAK_02108.
- 1,2-Diacyl-sn-glycerol (ditetradecanoyl, n-C14:0) + ATP -> ADP + H+ + 1,2-ditetradecanoyl-sn-glycerol 3-phosphate in the cytosol. Diacylglycerol kinase (n-C14:0), encoded by PPNIJLAK_02316.
- CTP + H+ + 1,2-ditetradecanoyl-sn-glycerol 3-phosphate -> CDP-1,2-ditetradecanoylglycerol + Diphosphate in the cytosol. CDP-diacylglycerol synthetase (n-C14:0) (EC 2.7.7.41), no gene assigned.
- CDP-1,2-ditetradecanoylglycerol + Glycerol 3-phosphate -> CMP + H+ + Phosphatidylglycerophosphate (ditetradecanoyl, n-C14:0) in the cytosol. Phosphatidylglycerol synthase (n-C14:0), encoded by PPNIJLAK_02108.
- 1,2-Diacyl-sn-glycerol (ditetradec-7-enoyl, n-C14:1) + ATP -> ADP + H+ + 1,2-ditetradec-7-enoyl-sn-glycerol 3-phosphate in the cytosol. Diacylglycerol kinase (n-C14:1), encoded by PPNIJLAK_02316.
- CTP + H+ + 1,2-ditetradec-7-enoyl-sn-glycerol 3-phosphate -> CDP-1,2-ditetradec-7-enoylglycerol + Diphosphate in the cytosol. CDP-diacylglycerol synthetase (n-C14:1) (EC 2.7.7.41), no gene assigned.
- CDP-1,2-ditetradec-7-enoylglycerol + Glycerol 3-phosphate -> CMP + H+ + Phosphatidylglycerophosphate (ditetradec-7-enoyl, n-C14:1) in the cytosol. Phosphatidylglycerol synthase (n-C14:1), encoded by PPNIJLAK_02108.
- 1,2-Diacyl-sn-glycerol (dihexadecanoyl, n-C16:0) + ATP -> ADP + H+ + 1,2-dihexadecanoyl-sn-glycerol 3-phosphate in the cytosol. Diacylglycerol kinase (n-C16:0) (EC 2.7.1.107), encoded by PPNIJLAK_01494 or PPNIJLAK_01756 or PPNIJLAK_02316.
- CTP + H+ + 1,2-dihexadecanoyl-sn-glycerol 3-phosphate -> CDP-1,2-dihexadecanoylglycerol + Diphosphate in the cytosol. CDP-diacylglycerol synthetase (n-C16:0) (EC 2.7.7.41), encoded by PPNIJLAK_01815.
- CDP-1,2-dihexadecanoylglycerol + Glycerol 3-phosphate -> CMP + H+ + Phosphatidylglycerophosphate (dihexadecanoyl, n-C16:0) in the cytosol. Phosphatidylglycerol synthase (n-C16:0) (EC 2.7.8.5), encoded by PPNIJLAK_00050 or PPNIJLAK_02108 or PPNIJLAK_02622.
- 1,2-Diacyl-sn-glycerol (dihexadec-9-enoyl, n-C16:1) + ATP -> ADP + H+ + 1,2-dihexadec-9-enoyl-sn-glycerol 3-phosphate in the cytosol. Diacylglycerol kinase (n-C16:1), encoded by PPNIJLAK_02316.
- CTP + H+ + 1,2-dihexadec-9-enoyl-sn-glycerol 3-phosphate -> CDP-1,2-dihexadec-9-enoylglycerol + Diphosphate in the cytosol. CDP-diacylglycerol synthetase (n-C16:1) (EC 2.7.7.41), no gene assigned.
- CDP-1,2-dihexadec-9-enoylglycerol + Glycerol 3-phosphate -> CMP + H+ + Phosphatidylglycerophosphate (dihexadec-9-enoyl, n-C16:1) in the cytosol. Phosphatidylglycerol synthase (n-C16:1) (EC 2.7.8.5), encoded by PPNIJLAK_02108.
- 1,2-Diacyl-sn-glycerol (dioctadecanoyl, n-C18:0) + ATP -> ADP + H+ + 1,2-dioctadecanoyl-sn-glycerol 3-phosphate in the cytosol. Diacylglycerol kinase (n-C18:0), encoded by PPNIJLAK_02316.
- CTP + H+ + 1,2-dioctadecanoyl-sn-glycerol 3-phosphate -> CDP-1,2-dioctadecanoylglycerol + Diphosphate in the cytosol. CDP-diacylglycerol synthetase (n-C18:0) (EC 2.7.7.41), no gene assigned.
- CDP-1,2-dioctadecanoylglycerol + Glycerol 3-phosphate -> CMP + H+ + Phosphatidylglycerophosphate (dioctadecanoyl, n-C18:0) in the cytosol. Phosphatidylglycerol synthase (n-C18:0) (EC 2.7.8.5), encoded by PPNIJLAK_02108.
- 1,2-Diacyl-sn-glycerol (dioctadec-11-enoyl, n-C18:1) + ATP -> ADP + H+ + 1,2-dioctadec-11-enoyl-sn-glycerol 3-phosphate in the cytosol. Diacylglycerol kinase (n-C18:1), encoded by PPNIJLAK_02316.
- CTP + H+ + 1,2-dioctadec-11-enoyl-sn-glycerol 3-phosphate -> CDP-1,2-dioctadec-11-enoylglycerol + Diphosphate in the cytosol. CDP-diacylglycerol synthetase (n-C18:1) (EC 2.7.7.41), no gene assigned.
- CDP-1,2-dioctadec-11-enoylglycerol + Glycerol 3-phosphate -> CMP + H+ + Phosphatidylglycerophosphate (dioctadec-11-enoyl, n-C18:1) in the cytosol. Phosphatidylglycerol synthase (n-C18:1) (EC 2.7.8.5), encoded by PPNIJLAK_02108.
- Dihydroxyacetone phosphate + H+ + NADH <-> Glycerol 3-phosphate + NAD+ in the cytosol. Glycerol 3 phosphate dehydrogenase  NAD (EC 1.1.1.8, 1.1.1.94), encoded by PPNIJLAK_01765.
- Dodecanoyl-ACP (n-C12:0ACP) + Glycerol 3-phosphate -> 1-dodecanoyl-sn-glycerol 3-phosphate + Acyl carrier protein in the cytosol. Glycerol-3-phosphate acyltransferase (C12:0) (EC 2.3.1.15), no gene assigned.
- 1-dodecanoyl-sn-glycerol 3-phosphate + Dodecanoyl-ACP (n-C12:0ACP) -> Acyl carrier protein + 1,2-didodecanoyl-sn-glycerol 3-phosphate in the cytosol. 1-tetradecanoyl-sn-glycerol 3-phosphate O-acyltransferase (n-C12:0) (EC 2.3.1.51), encoded by PPNIJLAK_01764.
- Glycerol 3-phosphate + Cis-tetradec-7-enoyl-[acyl-carrier protein] (n-C14:1) -> 1-tetradec-7-enoyl-sn-glycerol 3-phosphate + Acyl carrier protein in the cytosol. Glycerol-3-phosphate acyltransferase (C14:1) (EC 2.3.1.15), no gene assigned.
- 1-tetradec-7-enoyl-sn-glycerol 3-phosphate + Cis-tetradec-7-enoyl-[acyl-carrier protein] (n-C14:1) -> Acyl carrier protein + 1,2-ditetradec-7-enoyl-sn-glycerol 3-phosphate in the cytosol. 1-tetradec-7-enoyl-sn-glycerol 3-phosphate O-acyltransferase (n-C14:1) (EC 2.3.1.51), encoded by PPNIJLAK_01764.
- Glycerol 3-phosphate + Cis-hexadec-9-enoyl-[acyl-carrier protein] (n-C16:1) -> 1-hexadec-9-enoyl-sn-glycerol 3-phosphate + Acyl carrier protein in the cytosol. Glycerol-3-phosphate acyltransferase (C16:1) (EC 2.3.1.15), no gene assigned.
- 1-hexadec-9-enoyl-sn-glycerol 3-phosphate + Cis-hexadec-9-enoyl-[acyl-carrier protein] (n-C16:1) -> Acyl carrier protein + 1,2-dihexadec-9-enoyl-sn-glycerol 3-phosphate in the cytosol. 1-hexadec-7-enoyl-sn-glycerol 3-phosphate O-acyltransferase (n-C16:1) (EC 2.3.1.51), encoded by PPNIJLAK_01235 or PPNIJLAK_01764.
- Sn-Glycero-3-phosphocholine + H2O -> Choline + Glycerol 3-phosphate + H+ in the cytosol. Glycerophosphodiester phosphodiesterase (Glycerophosphocholine) (EC 3.1.4.2, 3.1.4.46), encoded by PPNIJLAK_03422.
- Sn-Glycero-3-phosphoethanolamine + H2O -> Ethanolamine + Glycerol 3-phosphate + H+ in the cytosol. Glycerophosphodiester phosphodiesterase (Glycerophosphoethanolamine) (EC 3.1.4.2, 3.1.4.46), encoded by PPNIJLAK_02689 or PPNIJLAK_03422.
- Glycerophosphoglycerol + H2O -> Glycerol 3-phosphate + Glycerol + H+ in the cytosol. Glycerophosphodiester phosphodiesterase (Glycerophosphoglycerol) (EC 3.1.4.46), no gene assigned.
- 2-tetradec-7-enoyl-sn-glycerol 3-phosphate + H2O -> Glycerol 3-phosphate + 2 H+ + Tetradecenoate (n-C14:1) in the cytosol. Lysophospholipase L2 (2-acylglycerophosphotidate, n-C14:1) (EC 3.1.1.5), no gene assigned.
- 2-Acyl-sn-glycero-3-phosphoethanolamine (n-C14:1) + ATP + Tetradecenoate (n-C14:1) -> AMP + Phosphatidylethanolamine (ditetradec-7-enoyl, n-C14:1) + Diphosphate in the cytosol. 2-acyl-glycerophospho-ethanolamine acyltransferase (n-C14:1), encoded by PPNIJLAK_01492.
- 2-Acyl-sn-glycero-3-phosphoglycerol (n-C14:1) + ATP + Tetradecenoate (n-C14:1) -> AMP + Phosphatidylglycerol (ditetradec-7-enoyl, n-C14:1) + Diphosphate in the cytosol. 2-acyl-glycerophospho-glycerol acyltransferase (n-C14:1), encoded by PPNIJLAK_01492.
- 2-hexadec-9-enoyl-sn-glycerol 3-phosphate + H2O -> Glycerol 3-phosphate + 2 H+ + Hexadecenoate (n-C16:1) in the cytosol. Lysophospholipase L2 (2-acylglycerophosphotidate, n-C16:1), no gene assigned.
- 2-Acyl-sn-glycero-3-phosphoethanolamine (n-C16:1) + ATP + Hexadecenoate (n-C16:1) -> AMP + Phosphatidylethanolamine (dihexadec-9enoyl, n-C16:1) + Diphosphate in the cytosol. 2-acyl-glycerophospho-ethanolamine acyltransferase (n-C16:1), encoded by PPNIJLAK_01492.
- 2-Acyl-sn-glycero-3-phosphoglycerol (n-C16:1) + ATP + Hexadecenoate (n-C16:1) -> AMP + Phosphatidylglycerol (dihexadec-9-enoyl, n-C16:1) + Diphosphate in the cytosol. 2-acyl-glycerophospho-glycerol acyltransferase (n-C16:1), encoded by PPNIJLAK_01492.
- H2O + Phosphatidylglycerophosphate (didodecanoyl, n-C12:0) -> Phosphatidylglycerol (didodecanoyl, n-C12:0) + Phosphate in the periplasm. Phosphatidylglycerol phosphate phosphatase (periplasm, n-C14:0) (EC 3.1.3.27), no gene assigned.
- 2 Phosphatidylglycerol (didodecanoyl, n-C12:0) <-> Cardiolipin (tetradodecanoyl, n-C12:0) + Glycerol in the periplasm. Cardiolipin synthase (periplasmic, n-C12:0), encoded by PPNIJLAK_03737.
- Cardiolipin (tetradodecanoyl, n-C12:0) + H2O -> H+ + 1,2-didodecanoyl-sn-glycerol 3-phosphate + Phosphatidylglycerol (didodecanoyl, n-C12:0) in the periplasm. Cardiolipin hydrolase (periplasm, n-C12:0), no gene assigned.
- H2O + 1,2-didodecanoyl-sn-glycerol 3-phosphate -> 1,2-Diacyl-sn-glycerol (didodecanoyl, n-C12:0) + Phosphate in the periplasm. Phosphatidate phosphatase (periplasmic, n-C12:0), no gene assigned.
- H2O + 1,2-didodecanoyl-sn-glycerol 3-phosphate -> 1-dodecanoyl-sn-glycerol 3-phosphate + Dodecanoate (n-C12:0) + H+ in the periplasm. Phospholipase A2 (phosphatidate, n-C12:0) (periplasm) (EC 3.1.1.4), no gene assigned.
- 1-dodecanoyl-sn-glycerol 3-phosphate + H2O -> Dodecanoate (n-C12:0) + Glycerol 3-phosphate + H+ in the periplasm. Lysophospholipase L1 (2-acylglycerophosphotidate, n-C12:0) (periplasm) (EC 3.1.1.5), no gene assigned.
- H2O + Phosphatidylglycerol (didodecanoyl, n-C12:0) -> 2-Acyl-sn-glycero-3-phosphoglycerol (n-C12:0) + Dodecanoate (n-C12:0) + H+ in the periplasm. Phospholipase A1 (phosphatidylglycerol, n-C12:0) (periplasm), no gene assigned.
- 2 Phosphatidylglycerol (ditetradecanoyl, n-C14:0) <-> Cardiolipin (tetratetradecanoyl, n-C14:0) + Glycerol in the periplasm. Cardiolipin synthase (periplasmic, n-C14:0), encoded by PPNIJLAK_03737.
- Cardiolipin (tetratetradecanoyl, n-C14:0) + H2O -> H+ + 1,2-ditetradecanoyl-sn-glycerol 3-phosphate + Phosphatidylglycerol (ditetradecanoyl, n-C14:0) in the periplasm. Cardiolipin hydrolase (periplasm, n-C14:0), no gene assigned.
- H2O + 1,2-ditetradecanoyl-sn-glycerol 3-phosphate -> 1,2-Diacyl-sn-glycerol (ditetradecanoyl, n-C14:0) + Phosphate in the periplasm. Phosphatidate phosphatase (periplasmic, n-C14:0), no gene assigned.
- H2O + Phosphatidylglycerol (ditetradecanoyl, n-C14:0) -> 2-Acyl-sn-glycero-3-phosphoglycerol (n-C14:0) + H+ + Tetradecanoate (n-C14:0) in the periplasm. Phospholipase A1 (phosphatidylglycerol, n-C14:0) (periplasm), no gene assigned.
- 2 Phosphatidylglycerol (ditetradec-7-enoyl, n-C14:1) <-> Cardiolipin (tetratetradec-7-enoyl, n-C14:1) + Glycerol in the periplasm. Cardiolipin synthase (periplasmic, n-C14:1), encoded by PPNIJLAK_03737.
- Cardiolipin (tetratetradec-7-enoyl, n-C14:1) + H2O -> H+ + 1,2-ditetradec-7-enoyl-sn-glycerol 3-phosphate + Phosphatidylglycerol (ditetradec-7-enoyl, n-C14:1) in the periplasm. Cardiolipin hydrolase (periplasm, n-C14:1), no gene assigned.
- H2O + 1,2-ditetradec-7-enoyl-sn-glycerol 3-phosphate -> 1,2-Diacyl-sn-glycerol (ditetradec-7-enoyl, n-C14:1) + Phosphate in the periplasm. Phosphatidate phosphatase (periplasmic, n-C14:1), no gene assigned.
- H2O + 1,2-ditetradec-7-enoyl-sn-glycerol 3-phosphate -> 2-tetradec-7-enoyl-sn-glycerol 3-phosphate + Tetradecenoate (n-C14:1) in the periplasm. Phospholipase A1 (phosphatidate, n-C14:1) (periplasm) (EC 3.1.1.32), no gene assigned.
- H2O + Phosphatidylglycerol (ditetradec-7-enoyl, n-C14:1) -> 2-Acyl-sn-glycero-3-phosphoglycerol (n-C14:1) + H+ + Tetradecenoate (n-C14:1) in the periplasm. Phospholipase A1 (phosphatidylglycerol, n-C14:1) (periplasm), no gene assigned.
- 2 Phosphatidylglycerol (dihexadecanoyl, n-C16:0) <-> Cardiolipin (tetrahexadecanoyl, n-C16:0) + Glycerol in the periplasm. Cardiolipin synthase (periplasmic, n-C16:0), encoded by PPNIJLAK_03737.
- Cardiolipin (tetrahexadecanoyl, n-C16:0) + H2O -> H+ + 1,2-dihexadecanoyl-sn-glycerol 3-phosphate + Phosphatidylglycerol (dihexadecanoyl, n-C16:0) in the periplasm. Cardiolipin hydrolase (periplasm, n-C16:0), no gene assigned.
- H2O + 1,2-dihexadecanoyl-sn-glycerol 3-phosphate -> 1,2-Diacyl-sn-glycerol (dihexadecanoyl, n-C16:0) + Phosphate in the periplasm. Phosphatidate phosphatase (periplasmic, n-C16:0) (EC 3.1.3.4), no gene assigned.
- H2O + Phosphatidylglycerol (dihexadecanoyl, n-C16:0) -> 2-Acyl-sn-glycero-3-phosphoglycerol (n-C16:0) + H+ + Hexadecanoate (n-C16:0) in the periplasm. Phospholipase A1 (phosphatidylglycerol, n-C16:0) (periplasm), no gene assigned.
- 2 Phosphatidylglycerol (dihexadec-9-enoyl, n-C16:1) <-> Cardiolipin (tetrahexadec-9-enoyl, n-C16:1) + Glycerol in the periplasm. Cardiolipin synthase (periplasmic, n-C16:1), encoded by PPNIJLAK_03737.
- Cardiolipin (tetrahexadec-9-enoyl, n-C16:1) + H2O -> H+ + 1,2-dihexadec-9-enoyl-sn-glycerol 3-phosphate + Phosphatidylglycerol (dihexadec-9-enoyl, n-C16:1) in the periplasm. Cardiolipin hydrolase (periplasm, n-C16:1), no gene assigned.
- H2O + 1,2-dihexadec-9-enoyl-sn-glycerol 3-phosphate -> 1,2-Diacyl-sn-glycerol (dihexadec-9-enoyl, n-C16:1) + Phosphate in the periplasm. Phosphatidate phosphatase (periplasmic, n-C16:1), no gene assigned.
- H2O + 1,2-dihexadec-9-enoyl-sn-glycerol 3-phosphate -> 2-hexadec-9-enoyl-sn-glycerol 3-phosphate + Hexadecenoate (n-C16:1) in the periplasm. Phospholipase A1 (phosphatidate, n-C16:1) (periplasm), no gene assigned.
- H2O + Phosphatidylglycerol (dihexadec-9-enoyl, n-C16:1) -> 2-Acyl-sn-glycero-3-phosphoglycerol (n-C16:1) + H+ + Hexadecenoate (n-C16:1) in the periplasm. Phospholipase A1 (phosphatidylglycerol, n-C16:1) (periplasm), no gene assigned.
- 2 Phosphatidylglycerol (dioctadecanoyl, n-C18:0) <-> Cardiolipin (tetraoctadecanoyl, n-C18:0) + Glycerol in the periplasm. Cardiolipin synthase (periplasmic, n-C18:0), encoded by PPNIJLAK_03737.
- Cardiolipin (tetraoctadecanoyl, n-C18:0) + H2O -> H+ + 1,2-dioctadecanoyl-sn-glycerol 3-phosphate + Phosphatidylglycerol (dioctadecanoyl, n-C18:0) in the periplasm. Cardiolipin hydrolase (periplasm, n-C18:0), no gene assigned.
- H2O + 1,2-dioctadecanoyl-sn-glycerol 3-phosphate -> 1,2-Diacyl-sn-glycerol (dioctadecanoyl, n-C18:0) + Phosphate in the periplasm. Phosphatidate phosphatase (periplasmic, n-C18:0), no gene assigned.
- H2O + Phosphatidylglycerol (dioctadecanoyl, n-C18:0) -> 2-Acyl-sn-glycero-3-phosphoglycerol (n-C18:0) + H+ + Octadecanoate (n-C18:0) in the periplasm. Phospholipase A1 (phosphatidylglycerol, n-C18:0) (periplasm), no gene assigned.
- 2 Phosphatidylglycerol (dioctadec-11-enoyl, n-C18:1) <-> Cardiolipin (tetraoctadec-11-enoyl, n-C18:1) + Glycerol in the periplasm. Cardiolipin synthase (periplasmic, n-C18:1), encoded by PPNIJLAK_03737.
- Cardiolipin (tetraoctadec-11-enoyl, n-C18:1) + H2O -> H+ + 1,2-dioctadec-11-enoyl-sn-glycerol 3-phosphate + Phosphatidylglycerol (dioctadec-11-enoyl, n-C18:1) in the periplasm. Cardiolipin hydrolase (periplasm, n-C18:1), no gene assigned.
- H2O + 1,2-dioctadec-11-enoyl-sn-glycerol 3-phosphate -> 1,2-Diacyl-sn-glycerol (dioctadec-11-enoyl, n-C18:1) + Phosphate in the periplasm. Phosphatidate phosphatase (periplasmic, n-C18:1), no gene assigned.
- H2O + Phosphatidylglycerol (dioctadec-11-enoyl, n-C18:1) -> 2-Acyl-sn-glycero-3-phosphoglycerol (n-C18:1) + H+ + Vaccenic acid in the periplasm. Phospholipase A1  phosphatidylglycerol  n C181   periplasm, no gene assigned.
- H2O + Phosphatidylglycerophosphate (ditetradecanoyl, n-C14:0) -> Phosphatidylglycerol (ditetradecanoyl, n-C14:0) + Phosphate in the periplasm. Phosphatidylglycerol phosphate phosphatase (periplasm, n-C14:0), no gene assigned.
- H2O + Phosphatidylglycerophosphate (ditetradec-7-enoyl, n-C14:1) -> Phosphatidylglycerol (ditetradec-7-enoyl, n-C14:1) + Phosphate in the periplasm. Phosphatidylglycerol phosphate phosphatase (periplasm, n-C14:1), no gene assigned.
- H2O + Phosphatidylglycerophosphate (dihexadecanoyl, n-C16:0) -> Phosphatidylglycerol (dihexadecanoyl, n-C16:0) + Phosphate in the periplasm. Phosphatidylglycerol phosphate phosphatase (periplasm, n-C16:0) (EC 3.1.3.27), no gene assigned.
- H2O + Phosphatidylglycerophosphate (dihexadec-9-enoyl, n-C16:1) -> Phosphatidylglycerol (dihexadec-9-enoyl, n-C16:1) + Phosphate in the periplasm. Phosphatidylglycerol phosphate phosphatase (periplasm, n-C16:1) (EC 3.1.3.27), no gene assigned.
- H2O + Phosphatidylglycerophosphate (dioctadecanoyl, n-C18:0) -> Phosphatidylglycerol (dioctadecanoyl, n-C18:0) + Phosphate in the periplasm. Phosphatidylglycerol phosphate phosphatase (periplasm, n-C18:0) (EC 3.1.3.27), no gene assigned.
- H2O + Phosphatidylglycerophosphate (dioctadec-11-enoyl, n-C18:1) -> Phosphatidylglycerol (dioctadec-11-enoyl, n-C18:1) + Phosphate in the periplasm. Phosphatidylglycerol phosphate phosphatase (periplasm, n-C18:1) (EC 3.1.3.27), no gene assigned.
- H2O + Phosphatidylethanolamine (didodecanoyl, n-C12:0) -> 2-Acyl-sn-glycero-3-phosphoethanolamine (n-C12:0) + Dodecanoate (n-C12:0) + H+ in the periplasm. Phospholipase A1 (phosphatidylethanolamine, n-C12:0) (periplasm), no gene assigned.
- H2O + Phosphatidylethanolamine (ditetradec-7-enoyl, n-C14:1) -> 2-Acyl-sn-glycero-3-phosphoethanolamine (n-C14:1) + H+ + Tetradecenoate (n-C14:1) in the periplasm. Phospholipase A1 (phosphatidylethanolamine, n-C14:1) (periplasm), no gene assigned.
- H2O + Phosphatidylethanolamine (dihexadecanoyl, n-C16:0) -> 2-Acyl-sn-glycero-3-phosphoethanolamine (n-C16:0) + H+ + Hexadecanoate (n-C16:0) in the periplasm. Phospholipase A1 (phosphatidylethanolamine, n-C16:0) (periplasm) (EC 3.1.1.32), no gene assigned.
- H2O + Phosphatidylethanolamine (dihexadec-9enoyl, n-C16:1) -> 2-Acyl-sn-glycero-3-phosphoethanolamine (n-C16:1) + H+ + Hexadecenoate (n-C16:1) in the periplasm. Phospholipase A1 (phosphatidylethanolamine, n-C16:1) (periplasm), no gene assigned.
- H2O + Phosphatidylethanolamine (dioctadecanoyl, n-C18:0) -> 2-Acyl-sn-glycero-3-phosphoethanolamine (n-C18:0) + H+ + Octadecanoate (n-C18:0) in the periplasm. Phospholipase A1 (phosphatidylethanolamine, n-C18:0) (periplasm) (EC 3.1.1.32), no gene assigned.
- H2O + Phosphatidylethanolamine (dioctadec-11-enoyl, n-C18:1) -> 2-Acyl-sn-glycero-3-phosphoethanolamine (n-C18:1) + H+ + Octadecenoate (n-C18:1) in the periplasm. Phospholipase A1 (phosphatidylethanolamine, n-C18:1) (periplasm), no gene assigned.

Subsystem: Glycerophospholipid metabolism